Alternate Carbon Metabolism in Aquifex aeolicus VF5
Subsystem of Aquifex_aeolicus_VF5_SEED_model (dengxiao01/model_contorl), a genome-scale metabolic model of Aquifex aeolicus VF5. It holds 13 reactions and 8 genes.
The model file names no subsystems; reactions are grouped by the subsystem or pathway that their identifiers have in BiGG, VMH, KEGG or MetaCyc, so a group may be only a fragment of its pathway.

1. mnxr102543c3, EC 3.1.3.18, 3.1.3.29, 5.4.2.4
   2-phosphoglycolate + H2O => glycolate + phosphate  (cytoplasm)
   Genes: peg.938

2. mnxr100339c3
   ubiquinol-8 + glyoxylate <=> glycolate + ubiquinone-8  (cytoplasm)
   Genes: peg.1226

3. mnxr100340c3
   glycolate + menaquinone-8 => menaquinol-8 + glyoxylate  (cytoplasm)
   Genes: peg.1226

4. mnxr100341c3
   2-demethylmenaquinone-8 + glycolate => 2-demethylmenaquinol-8 + glyoxylate  (cytoplasm)
   Genes: peg.1226

5. mnxr104718c3, EC 4.2.1.32
   (2R,3R)-tartrate => oxaloacetate + H2O  (cytoplasm)
   Genes: peg.1171 or peg.1235

6. mnxr145703c3, EC 5.4.2.2, 5.4.2.8
   alpha-D-mannose 6-phosphate <=> alpha-D-mannose 1-phosphate  (cytoplasm)
   Genes: peg.508

7. mnxr95132c3, EC 5.3.1.13
   D-arabinose 5-phosphate <=> D-ribulose 5-phosphate  (cytoplasm)

8. mnxr99877c3, EC 1.1.1.49, 1.1.1.8, 1.1.1.94, 1.3.1.20
   H(+) + NADPH + dihydroxyacetone phosphate <=> NADP(+) + sn-glycerol 3-phosphate  (cytoplasm)
   Genes: peg.1135

9. mnxr100348c3, EC 2.7.1.30
   H(+) + ADP + sn-glycerol 3-phosphate <=> ATP + glycerol  (cytoplasm)
   Genes: peg.321

10. mnxr152971c3, EC 2.4.1.25
   alpha-maltohexaose + D-maltose <=> alpha-maltoheptaose + D-glucose  (cytoplasm)
   Genes: peg.512

11. mnxr183627c3, EC 2.4.1.25, 2.4.1.8, 3.2.1.20, 4.2.1.131
   alpha-maltotriose + D-maltose <=> alpha-maltotetraose + D-glucose  (cytoplasm)
   Genes: peg.512

12. mnxr185422c3, EC 2.4.1.25, 2.4.1.8, 3.2.1.20, 4.2.1.131
   alpha-maltopentaose + D-glucose <=> alpha-maltotetraose + D-maltose  (cytoplasm)
   Genes: peg.512

13. mnxr186444c3, EC 2.4.1.25, 2.4.1.8, 3.2.1.20, 4.2.1.131
   alpha-maltohexaose + D-glucose <=> alpha-maltopentaose + D-maltose  (cytoplasm)
   Genes: peg.512

Genes: peg.1226, peg.321, peg.938, peg.1171, peg.1235, peg.508, peg.512, peg.1135